One subsystem of iCW773 (harounbensaadi/GSM-Corynebacterium-glutamicum), a genome-scale metabolic model of Corynebacterium glutamicum ATCC 13032: 23 reactions and 23 genes.
The model file names no subsystems; reactions are grouped by the subsystem or pathway that their identifiers have in BiGG, VMH, KEGG or MetaCyc, so a group may be only a fragment of its pathway.

reaction | equation | compartment | EC | gene rule | PMID
aspartate carbamoyltransferase | L_Aspartate + Carbamoyl phosphate => N-CarbamoyL L aspartate + H+ + Phosphate | cytosol | 2.1.3.2 | cg1816 | -
dihydroorotase | (S)_Dihydroorotate + H2O <=> N-CarbamoyL L aspartate + H+ | cytosol | 3.5.2.3 | cg1816 | -
CTP synthase (glutamine) | ATP + L_Glutamine + H2O + UTP => ADP + CTP + L_Glutamate + 2 H+ + Phosphate | cytosol | 6.3.4.2 | cg1606 | -
dihydoorotic acid dehydrogenase (quinone8) | (S)_Dihydroorotate + Ubiquinone-8 => Orotate + UbiquinoL_8 | cytosol | - | cg1713 | -
orotate phosphoribosyltransferase | Orotidine 5'-phosphate + Diphosphate <=> Orotate + 5-Phospho-alpha_D_ribose 1_Diphosphate | cytosol | 2.4.2.10 | cg3071 | -
glutamine phosphoribosyldiphosphate amidotransferase | L_Glutamine + H2O + 5-Phospho-alpha_D_ribose 1_Diphosphate => L_Glutamate + Diphosphate + 5-Phospho Beta D ribosylamine | cytosol | 2.4.2.14 | cg2857 | -
phosphoribosylglycinamide synthase | ATP + Glycine + 5-Phospho Beta D ribosylamine => ADP + N1-(5-Phospho D ribosyl)glycinamide + H+ + Phosphate | cytosol | 6.3.4.13 | cg2878 | -
phosphoribosylglycinamide formyltransferase | 10-Formyltetrahydrofolate + N1-(5-Phospho D ribosyl)glycinamide <=> N2-FormyL N1-(5-phospho D ribosyl)glycinamide + H+ + 5,6,7,8-Tetrahydrofolate | cytosol | 2.1.2.2 | cg0983 and cg3054 | -
phosphoribosylformylglycinamidine synthase | ATP + N2-FormyL N1-(5-phospho D ribosyl)glycinamide + L_Glutamine + H2O => ADP + 2-(Formamido)-N1-(5-phospho D ribosyl)acetamidine + L_Glutamate + H+ + Phosphate | cytosol | 6.3.5.3 | cg2862 and cg2863 and cg2865 | -
phosphoribosylaminoimidazole synthase | ATP + 2-(Formamido)-N1-(5-phospho D ribosyl)acetamidine => ADP + 5-amino-1-(5-phospho D ribosyl)imidazole + 2 H+ + Phosphate | cytosol | 6.3.3.1 | cg2856 | -
phosphoribosylaminoimidazole carboxylase | 5-amino-1-(5-phospho D ribosyl)imidazole + ATP + Bicarbonate => 5-phosphoribosyL_5-carboxyaminoimidazole + ADP + H+ + Phosphate | cytosol | 6.3.4.18 | cg0816 | -
phosphoribosylaminoimidazole carboxylase (mutase rxn) | 5-phosphoribosyL_5-carboxyaminoimidazole => 5-amino-1-(5-phospho D ribosyl)imidazole-4-carboxylate | cytosol | 5.4.99.18 | cg0820 | -
phosphoribosylaminoimidazolesuccinocarboxamide synthase | 5-amino-1-(5-phospho D ribosyl)imidazole-4-carboxylate + L_Aspartate + ATP => (S)-2-[5-Amino-1-(5-phospho D ribosyl)imidazole-4-carboxamido]succinate + ADP + H+ + Phosphate | cytosol | 6.3.2.6 | cg2874 | -
adenylosuccinate lyase | (S)-2-[5-Amino-1-(5-phospho D ribosyl)imidazole-4-carboxamido]succinate => 5-Amino-1-(5-Phospho D ribosyl)imidazole-4-carboxamide + Fumarate | cytosol | 4.3.2.2 | cg2876 | -
phosphoribosylaminoimidazolecarboxamide formyltransferase | 10-Formyltetrahydrofolate + 5-Amino-1-(5-Phospho D ribosyl)imidazole-4-carboxamide => 5-Formamido-1-(5-phospho D ribosyl)imidazole-4-carboxamide + 5,6,7,8-Tetrahydrofolate | cytosol | 2.1.2.3 | cg0984 | -
IMP cyclohydrolase | 5-Formamido-1-(5-phospho D ribosyl)imidazole-4-carboxamide => H2O + IMP | cytosol | 2.1.2.3, 3.5.4.10 | - | -
adenylosuccinate synthase | L_Aspartate + GTP + IMP => N6-(1,2_Dicarboxyethyl)-AMP + GDP + 2 H+ + Phosphate | cytosol | 6.3.4.4 | cg3063 | -
adenylsuccinate lyase | N6-(1,2_Dicarboxyethyl)-AMP => AMP + Fumarate | cytosol | 4.3.2.2 | cg2876 | -
IMP dehydrogenase | H2O + IMP + NAD+ => H+ + NADH + Xanthosine 5'-phosphate | cytosol | 1.1.1.205 | cg0699 and cg0700 and cg2964 | -
GMP synthase | ATP + L_Glutamine + H2O + Xanthosine 5'-phosphate => AMP + L_Glutamate + GMP + 2 H+ + Diphosphate | cytosol | 6.3.5.2 | cg0703 | -
GAR transformylase-T | ATP + Formate + N1-(5-Phospho D ribosyl)glycinamide => ADP + N2-FormyL N1-(5-phospho D ribosyl)glycinamide + H+ + Phosphate | cytosol | 2.1.2, 2.1.2.- | - | -
dihydroorotic acid (menaquinone-8) | (S)_Dihydroorotate + Menaquinone 8 => Menaquinol 8 + Orotate | cytosol | - | cg1713 | -
orotidine-5'-phosphate decarboxylase | H+ + Orotidine 5'-phosphate => CO2 + UMP | cytosol | 4.1.1.23 | cg1812 | -

Subsystem: Purine and Pyrimidine Biosynthesis